Alcanivorax-pacificus (paromita98/RECONSTRUCTION-OF-GENOME-SCALE-METABOLIC-MODEL): beta-alanine degradation II
Organism: Isoalcanivorax pacificus
5 reactions and 1 gene.

reaction | equation | compartment | EC | gene rule | PMID
3-Oxopropanoate:NAD+ oxidoreductase (decarboxylating, CoA-acetylating) | NAD + CoA + 3-Oxopropanoate → CO2 + NADH + Acetyl-CoA | cytosol | 1.2.1.18 | NZ_CP004387_1_2840663_2839191 | -
3-Oxopropanoate:NADP+ oxidoreductase (decarboxylating, CoA-acetylating) | NADP + CoA + 3-Oxopropanoate → CO2 + NADPH + Acetyl-CoA | cytosol | 1.2.1.18 | NZ_CP004387_1_2840663_2839191 | -
3-oxopropanoate:NADP+ oxidoreductase (CoA-malonylating) | NADP + CoA + 3-Oxopropanoate ⇌ H+ + NADPH + Malonyl-CoA | cytosol | 1.2.1.18 | NZ_CP004387_1_2840663_2839191 | -
L-Alanine:3-oxopropanoate aminotransferase | L-Alanine + 3-Oxopropanoate ⇌ Pyruvate + beta-Alanine | cytosol | 2.6.1.18 | - | -
L-Alanine:3-oxopropanoate aminotransferase | L-Alanine + 3-Oxo-2-methylpropanoate ⇌ Pyruvate + L-3-Amino-isobutyrate | cytosol | 2.6.1.18 | - | -